Gut microbiome atlas model msp_0046: Pyruvate metabolism
Organism: Bacteroides uniformis (metagenomic species pangenome msp_0046)
14 reactions.
The model file names no subsystems; reactions are grouped by the subsystem or pathway that their identifiers have in BiGG, VMH, KEGG or MetaCyc, so a group may be only a fragment of its pathway.

- NAD + L-Malate <=> NADH + CO2 + Pyruvate in the cytosol. (S)-Malate:NADP+ oxidoreductase(oxaloacetate-decarboxylating) (EC 1.1.1.38, 1.1.1.39, 1.1.1.40, 4.1.1.3), no gene assigned.
- H2O + ATP + Pyruvate => Phosphate + AMP + Phosphoenolpyruvate + H+ in the cytosol. ATP:pyruvate,water phosphotransferase (EC 2.7.9.2), no gene assigned.
- PPi + AMP + Phosphoenolpyruvate => ATP + Phosphate + Pyruvate + H+ in the cytosol. ATP:pyruvate,orthophosphate phosphotransferase (EC 2.7.9.1), no gene assigned.
- O2 + Phosphate + Pyruvate + 2 H+ => CO2 + H2O2 + Acetylphosphate in the cytosol. Pyruvate:oxygen 2-oxidoreductase (phosphorylating) (EC 1.2.3.3), no gene assigned.
- CoA + Pyruvate => Acetyl-CoA + Formate in the cytosol. Acetyl-CoA:formate C-acetyltransferase (EC 2.3.1.54), no gene assigned.
- H2O + Acetyl-CoA => CoA + Acetate + H+ in the cytosol. Acetyl-CoA hydrolase (EC 3.1.2.1), no gene assigned.
- NADP + L-Malate <=> NADPH + CO2 + Pyruvate in the cytosol. (S)-Malate:NADP+ oxidoreductase(oxaloacetate-decarboxylating) (EC 1.1.1.38, 1.1.1.39, 1.1.1.40, 4.1.1.3), no gene assigned.
- NADH + Pyruvate + H+ => NAD + D-Lactate in the cytosol. (R)-Lactate:NAD+ oxidoreductase (EC 1.1.1.28), no gene assigned.
- Phosphoenolpyruvate + NDP => Pyruvate + NTP in the cytosol. NTP:pyruvate O2-phosphotransferase (EC 2.7.1.40), no gene assigned.
- Oxaloacetate + H+ => CO2 + Pyruvate in the cytosol. Oxaloacetate carboxy-lyase (EC 4.1.1.3), no gene assigned.
- CoA + Acetyl adenylate => AMP + Acetyl-CoA in the cytosol. Acetyl adenylate:CoA ligase (AMP-forming) (EC 6.2.1.1), no gene assigned.
- PPi + Acetyl adenylate => ATP + Acetate + H+ in the cytosol. Acetate:CoA ligase (AMP-forming) (EC 6.2.1.1), no gene assigned.
- H2O + (R)-S-Lactoylglutathione => GSH + H+ + D-Lactate in the cytosol. S-(2-Hydroxyacyl)glutathione hydrolase (EC 3.1.2.6), no gene assigned.
- (R)-S-Lactoylglutathione => GSH + 2-Oxopropanal in the cytosol. (R)-S-Lactoylglutathione methylglyoxal-lyase (isomerizing) (EC 4.4.1.5), no gene assigned.